ME_matrix_GlcAer_WT (opencobra/cobratoolbox): Reactions with no subsystem (part 48 of 494) (continued)
- 855 EF-G.GTP + 35 EF-Tu.GTP.ala1-tRNA + 15 EF-Tu.GTP.ala2-tRNA + 25 EF-Tu.GTP.arg1-tRNA + 15 EF-Tu.GTP.asn1-tRNA + 45 EF-Tu.GTP.asp1-tRNA + 10 EF-Tu.GTP.cysT-tRNA + 10 EF-Tu.GTP.gln1-tRNA + 5 EF-Tu.GTP.gln2-tRNA + 5 EF-Tu.GTP.glu1-tRNA + 50 EF-Tu.GTP.gly1-tRNA + 15 EF-Tu.GTP.glyT-tRNA + 25 EF-Tu.GTP.glyU-tRNA + 40 EF-Tu.GTP.hisR-tRNA + 90 EF-Tu.GTP.ile1-tRNA + 50 EF-Tu.GTP.leu1-tRNA + 10 EF-Tu.GTP.leu2-tRNA + 20 EF-Tu.GTP.leuU-tRNA + 5 EF-Tu.GTP.leuW-tRNA + 5 EF-Tu.GTP.leuZ-tRNA + 25 EF-Tu.GTP.lys1-tRNA + 50 EF-Tu.GTP.met1-tRNA + 40 EF-Tu.GTP.phe1-tRNA + 35 EF-Tu.GTP.pro1-tRNA + 5 EF-Tu.GTP.pro2-tRNA + 5 EF-Tu.GTP.proL-tRNA + 5 EF-Tu.GTP.proM-tRNA + 5 EF-Tu.GTP.ser1-tRNA + 15 EF-Tu.GTP.ser3-tRNA + 25 EF-Tu.GTP.serV-tRNA + 15 EF-Tu.GTP.thr1-tRNA + 15 EF-Tu.GTP.thr3-tRNA + 55 EF-Tu.GTP.trpT-tRNA + 20 EF-Tu.GTP.tyr1-tRNA + 30 EF-Tu.GTP.val1-tRNA + 25 EF-Tu.GTP.val2-tRNA + 10 EF-Tu.GTP.val3-tRNA + 4275 mg2 + rib_ini_b0418_5 -> rib_70_elo1_b0418_5_cplx. tl_elo_b0418_5_rib1, no gene assigned.
- 850 H2O + rib_70_elo1_b0418_5_cplx -> 850 EF-G.GDP + 850 EF-Tu.GDP + 35 ala1_tRNA + 15 ala2_tRNA + 25 arg1_tRNA + 15 asn1_tRNA + 45 asp1_tRNA + 10 cysT_tRNA + 5 fmet_tRNA + 10 gln1_tRNA + 5 gln2_tRNA + 5 glu1_tRNA + 50 gly1_tRNA + 15 glyT_tRNA + 25 glyU_tRNA + 1700 H+ + 40 hisR_tRNA + 90 ile1_tRNA + 50 leu1_tRNA + 10 leu2_tRNA + 20 leuU_tRNA + 5 leuW_tRNA + 5 leuZ_tRNA + 25 lys1_tRNA + 50 met1_tRNA + 4275 mg2 + 40 phe1_tRNA + 1700 Phosphate + 35 pro1_tRNA + 5 pro2_tRNA + 5 proL_tRNA + 5 proM_tRNA + rib_70_elo2_b0418_5_cplx + 5 ser1_tRNA + 10 ser3_tRNA + 25 serV_tRNA + 15 thr1_tRNA + 15 thr3_tRNA + 55 trpT_tRNA + 20 tyr1_tRNA + 30 val1_tRNA + 25 val2_tRNA + 10 val3_tRNA. tl_elo_b0418_5_rib2, no gene assigned.
- 6137 EF-G.GTP + 399 EF-Tu.GTP.ala1-tRNA + 133 EF-Tu.GTP.ala2-tRNA + 418 EF-Tu.GTP.arg1-tRNA + 19 EF-Tu.GTP.argW-tRNA + 38 EF-Tu.GTP.argX-tRNA + 190 EF-Tu.GTP.asn1-tRNA + 361 EF-Tu.GTP.asp1-tRNA + 57 EF-Tu.GTP.cysT-tRNA + 171 EF-Tu.GTP.gln1-tRNA + 95 EF-Tu.GTP.gln2-tRNA + 570 EF-Tu.GTP.glu1-tRNA + 285 EF-Tu.GTP.gly1-tRNA + 95 EF-Tu.GTP.glyT-tRNA + 57 EF-Tu.GTP.glyU-tRNA + 133 EF-Tu.GTP.hisR-tRNA + 304 EF-Tu.GTP.ile1-tRNA + 38 EF-Tu.GTP.ile2-tRNA + 285 EF-Tu.GTP.leu1-tRNA + 95 EF-Tu.GTP.leu2-tRNA + 152 EF-Tu.GTP.leuU-tRNA + 38 EF-Tu.GTP.leuW-tRNA + 76 EF-Tu.GTP.leuZ-tRNA + 228 EF-Tu.GTP.lys1-tRNA + 95 EF-Tu.GTP.met1-tRNA + 152 EF-Tu.GTP.phe1-tRNA + 190 EF-Tu.GTP.pro1-tRNA + 19 EF-Tu.GTP.pro2-tRNA + 38 EF-Tu.GTP.proL-tRNA + 57 EF-Tu.GTP.proM-tRNA + 38 EF-Tu.GTP.ser1-tRNA + 57 EF-Tu.GTP.ser2-tRNA + 38 EF-Tu.GTP.ser3-tRNA + 38 EF-Tu.GTP.serT-tRNA + 209 EF-Tu.GTP.serV-tRNA + 95 EF-Tu.GTP.thr1-tRNA + 57 EF-Tu.GTP.thr2-tRNA + 76 EF-Tu.GTP.thr3-tRNA + 57 EF-Tu.GTP.thrU-tRNA + 114 EF-Tu.GTP.trpT-tRNA + 190 EF-Tu.GTP.tyr1-tRNA + 190 EF-Tu.GTP.val1-tRNA + 114 EF-Tu.GTP.val2-tRNA + 76 EF-Tu.GTP.val3-tRNA + 30685 mg2 + rib_ini_b0419_19 -> rib_70_elo1_b0419_19_cplx. tl_elo_b0419_19_rib1, no gene assigned.
- 6118 H2O + rib_70_elo1_b0419_19_cplx -> 6118 EF-G.GDP + 6118 EF-Tu.GDP + 399 ala1_tRNA + 133 ala2_tRNA + 418 arg1_tRNA + 19 argW_tRNA + 38 argX_tRNA + 190 asn1_tRNA + 361 asp1_tRNA + 57 cysT_tRNA + 19 fmet_tRNA + 171 gln1_tRNA + 95 gln2_tRNA + 570 glu1_tRNA + 285 gly1_tRNA + 95 glyT_tRNA + 57 glyU_tRNA + 12236 H+ + 133 hisR_tRNA + 304 ile1_tRNA + 38 ile2_tRNA + 285 leu1_tRNA + 95 leu2_tRNA + 152 leuU_tRNA + 38 leuW_tRNA + 76 leuZ_tRNA + 209 lys1_tRNA + 95 met1_tRNA + 30685 mg2 + 152 phe1_tRNA + 12236 Phosphate + 190 pro1_tRNA + 19 pro2_tRNA + 38 proL_tRNA + 57 proM_tRNA + rib_70_elo2_b0419_19_cplx + 38 ser1_tRNA + 57 ser2_tRNA + 38 ser3_tRNA + 38 serT_tRNA + 209 serV_tRNA + 95 thr1_tRNA + 57 thr2_tRNA + 76 thr3_tRNA + 57 thrU_tRNA + 114 trpT_tRNA + 190 tyr1_tRNA + 190 val1_tRNA + 114 val2_tRNA + 76 val3_tRNA. tl_elo_b0419_19_rib2, no gene assigned.
- 323 EF-G.GTP + 21 EF-Tu.GTP.ala1-tRNA + 7 EF-Tu.GTP.ala2-tRNA + 22 EF-Tu.GTP.arg1-tRNA + EF-Tu.GTP.argW-tRNA + 2 EF-Tu.GTP.argX-tRNA + 10 EF-Tu.GTP.asn1-tRNA + 19 EF-Tu.GTP.asp1-tRNA + 3 EF-Tu.GTP.cysT-tRNA + 9 EF-Tu.GTP.gln1-tRNA + 5 EF-Tu.GTP.gln2-tRNA + 30 EF-Tu.GTP.glu1-tRNA + 15 EF-Tu.GTP.gly1-tRNA + 5 EF-Tu.GTP.glyT-tRNA + 3 EF-Tu.GTP.glyU-tRNA + 7 EF-Tu.GTP.hisR-tRNA + 16 EF-Tu.GTP.ile1-tRNA + 2 EF-Tu.GTP.ile2-tRNA + 15 EF-Tu.GTP.leu1-tRNA + 5 EF-Tu.GTP.leu2-tRNA + 8 EF-Tu.GTP.leuU-tRNA + 2 EF-Tu.GTP.leuW-tRNA + 4 EF-Tu.GTP.leuZ-tRNA + 12 EF-Tu.GTP.lys1-tRNA + 5 EF-Tu.GTP.met1-tRNA + 8 EF-Tu.GTP.phe1-tRNA + 10 EF-Tu.GTP.pro1-tRNA + EF-Tu.GTP.pro2-tRNA + 2 EF-Tu.GTP.proL-tRNA + 3 EF-Tu.GTP.proM-tRNA + 2 EF-Tu.GTP.ser1-tRNA + 3 EF-Tu.GTP.ser2-tRNA + 2 EF-Tu.GTP.ser3-tRNA + 2 EF-Tu.GTP.serT-tRNA + 11 EF-Tu.GTP.serV-tRNA + 5 EF-Tu.GTP.thr1-tRNA + 3 EF-Tu.GTP.thr2-tRNA + 4 EF-Tu.GTP.thr3-tRNA + 3 EF-Tu.GTP.thrU-tRNA + 6 EF-Tu.GTP.trpT-tRNA + 10 EF-Tu.GTP.tyr1-tRNA + 10 EF-Tu.GTP.val1-tRNA + 6 EF-Tu.GTP.val2-tRNA + 4 EF-Tu.GTP.val3-tRNA + 1615 mg2 + rib_ini_b0419_1 -> rib_70_elo1_b0419_1_cplx. tl_elo_b0419_1_rib1, no gene assigned.
- 322 H2O + rib_70_elo1_b0419_1_cplx -> 322 EF-G.GDP + 322 EF-Tu.GDP + 21 ala1_tRNA + 7 ala2_tRNA + 22 arg1_tRNA + argW_tRNA + 2 argX_tRNA + 10 asn1_tRNA + 19 asp1_tRNA + 3 cysT_tRNA + fmet_tRNA + 9 gln1_tRNA + 5 gln2_tRNA + 30 glu1_tRNA + 15 gly1_tRNA + 5 glyT_tRNA + 3 glyU_tRNA + 644 H+ + 7 hisR_tRNA + 16 ile1_tRNA + 2 ile2_tRNA + 15 leu1_tRNA + 5 leu2_tRNA + 8 leuU_tRNA + 2 leuW_tRNA + 4 leuZ_tRNA + 11 lys1_tRNA + 5 met1_tRNA + 1615 mg2 + 8 phe1_tRNA + 644 Phosphate + 10 pro1_tRNA + pro2_tRNA + 2 proL_tRNA + 3 proM_tRNA + rib_70_elo2_b0419_1_cplx + 2 ser1_tRNA + 3 ser2_tRNA + 2 ser3_tRNA + 2 serT_tRNA + 11 serV_tRNA + 5 thr1_tRNA + 3 thr2_tRNA + 4 thr3_tRNA + 3 thrU_tRNA + 6 trpT_tRNA + 10 tyr1_tRNA + 10 val1_tRNA + 6 val2_tRNA + 4 val3_tRNA. tl_elo_b0419_1_rib2, no gene assigned.
- 2907 EF-G.GTP + 189 EF-Tu.GTP.ala1-tRNA + 63 EF-Tu.GTP.ala2-tRNA + 198 EF-Tu.GTP.arg1-tRNA + 9 EF-Tu.GTP.argW-tRNA + 18 EF-Tu.GTP.argX-tRNA + 90 EF-Tu.GTP.asn1-tRNA + 171 EF-Tu.GTP.asp1-tRNA + 27 EF-Tu.GTP.cysT-tRNA + 81 EF-Tu.GTP.gln1-tRNA + 45 EF-Tu.GTP.gln2-tRNA + 270 EF-Tu.GTP.glu1-tRNA + 135 EF-Tu.GTP.gly1-tRNA + 45 EF-Tu.GTP.glyT-tRNA + 27 EF-Tu.GTP.glyU-tRNA + 63 EF-Tu.GTP.hisR-tRNA + 144 EF-Tu.GTP.ile1-tRNA + 18 EF-Tu.GTP.ile2-tRNA + 135 EF-Tu.GTP.leu1-tRNA + 45 EF-Tu.GTP.leu2-tRNA + 72 EF-Tu.GTP.leuU-tRNA + 18 EF-Tu.GTP.leuW-tRNA + 36 EF-Tu.GTP.leuZ-tRNA + 108 EF-Tu.GTP.lys1-tRNA + 45 EF-Tu.GTP.met1-tRNA + 72 EF-Tu.GTP.phe1-tRNA + 90 EF-Tu.GTP.pro1-tRNA + 9 EF-Tu.GTP.pro2-tRNA + 18 EF-Tu.GTP.proL-tRNA + 27 EF-Tu.GTP.proM-tRNA + 18 EF-Tu.GTP.ser1-tRNA + 27 EF-Tu.GTP.ser2-tRNA + 18 EF-Tu.GTP.ser3-tRNA + 18 EF-Tu.GTP.serT-tRNA + 99 EF-Tu.GTP.serV-tRNA + 45 EF-Tu.GTP.thr1-tRNA + 27 EF-Tu.GTP.thr2-tRNA + 36 EF-Tu.GTP.thr3-tRNA + 27 EF-Tu.GTP.thrU-tRNA + 54 EF-Tu.GTP.trpT-tRNA + 90 EF-Tu.GTP.tyr1-tRNA + 90 EF-Tu.GTP.val1-tRNA + 54 EF-Tu.GTP.val2-tRNA + 36 EF-Tu.GTP.val3-tRNA + 14535 mg2 + rib_ini_b0419_9 -> rib_70_elo1_b0419_9_cplx. tl_elo_b0419_9_rib1, no gene assigned.
- 2898 H2O + rib_70_elo1_b0419_9_cplx -> 2898 EF-G.GDP + 2898 EF-Tu.GDP + 189 ala1_tRNA + 63 ala2_tRNA + 198 arg1_tRNA + 9 argW_tRNA + 18 argX_tRNA + 90 asn1_tRNA + 171 asp1_tRNA + 27 cysT_tRNA + 9 fmet_tRNA + 81 gln1_tRNA + 45 gln2_tRNA + 270 glu1_tRNA + 135 gly1_tRNA + 45 glyT_tRNA + 27 glyU_tRNA + 5796 H+ + 63 hisR_tRNA + 144 ile1_tRNA + 18 ile2_tRNA + 135 leu1_tRNA + 45 leu2_tRNA + 72 leuU_tRNA + 18 leuW_tRNA + 36 leuZ_tRNA + 99 lys1_tRNA + 45 met1_tRNA + 14535 mg2 + 72 phe1_tRNA + 5796 Phosphate + 90 pro1_tRNA + 9 pro2_tRNA + 18 proL_tRNA + 27 proM_tRNA + rib_70_elo2_b0419_9_cplx + 18 ser1_tRNA + 27 ser2_tRNA + 18 ser3_tRNA + 18 serT_tRNA + 99 serV_tRNA + 45 thr1_tRNA + 27 thr2_tRNA + 36 thr3_tRNA + 27 thrU_tRNA + 54 trpT_tRNA + 90 tyr1_tRNA + 90 val1_tRNA + 54 val2_tRNA + 36 val3_tRNA. tl_elo_b0419_9_rib2, no gene assigned.
- 11142 EF-G.GTP + 666 EF-Tu.GTP.ala1-tRNA + 324 EF-Tu.GTP.ala2-tRNA + 522 EF-Tu.GTP.arg1-tRNA + 342 EF-Tu.GTP.asn1-tRNA + 576 EF-Tu.GTP.asp1-tRNA + 108 EF-Tu.GTP.cysT-tRNA + 162 EF-Tu.GTP.gln1-tRNA + 108 EF-Tu.GTP.gln2-tRNA + 738 EF-Tu.GTP.glu1-tRNA + 900 EF-Tu.GTP.gly1-tRNA + 54 EF-Tu.GTP.glyT-tRNA + 126 EF-Tu.GTP.glyU-tRNA + 324 EF-Tu.GTP.hisR-tRNA + 666 EF-Tu.GTP.ile1-tRNA + 18 EF-Tu.GTP.ile2-tRNA + 630 EF-Tu.GTP.leu1-tRNA + 126 EF-Tu.GTP.leu2-tRNA + 270 EF-Tu.GTP.leuU-tRNA + 36 EF-Tu.GTP.leuW-tRNA + 90 EF-Tu.GTP.leuZ-tRNA + 648 EF-Tu.GTP.lys1-tRNA + 360 EF-Tu.GTP.met1-tRNA + 414 EF-Tu.GTP.phe1-tRNA + 450 EF-Tu.GTP.pro1-tRNA + 54 EF-Tu.GTP.pro2-tRNA + 54 EF-Tu.GTP.proL-tRNA + 72 EF-Tu.GTP.proM-tRNA + 162 EF-Tu.GTP.ser1-tRNA + 54 EF-Tu.GTP.ser2-tRNA + 36 EF-Tu.GTP.ser3-tRNA + 108 EF-Tu.GTP.serT-tRNA + 270 EF-Tu.GTP.serV-tRNA + 306 EF-Tu.GTP.thr1-tRNA + 72 EF-Tu.GTP.thr2-tRNA + 126 EF-Tu.GTP.thr3-tRNA + 72 EF-Tu.GTP.trpT-tRNA + 342 EF-Tu.GTP.tyr1-tRNA + 432 EF-Tu.GTP.val1-tRNA + 270 EF-Tu.GTP.val2-tRNA + 54 EF-Tu.GTP.val3-tRNA + 55710 mg2 + rib_ini_b0420_18 -> rib_70_elo1_b0420_18_cplx. tl_elo_b0420_18_rib1, no gene assigned.
- 11124 H2O + rib_70_elo1_b0420_18_cplx -> 11124 EF-G.GDP + 11124 EF-Tu.GDP + 648 ala1_tRNA + 324 ala2_tRNA + 522 arg1_tRNA + 342 asn1_tRNA + 576 asp1_tRNA + 108 cysT_tRNA + 18 fmet_tRNA + 162 gln1_tRNA + 108 gln2_tRNA + 738 glu1_tRNA + 900 gly1_tRNA + 54 glyT_tRNA + 126 glyU_tRNA + 22248 H+ + 324 hisR_tRNA + 666 ile1_tRNA + 18 ile2_tRNA + 630 leu1_tRNA + 126 leu2_tRNA + 270 leuU_tRNA + 36 leuW_tRNA + 90 leuZ_tRNA + 648 lys1_tRNA + 360 met1_tRNA + 55710 mg2 + 414 phe1_tRNA + 22248 Phosphate + 450 pro1_tRNA + 54 pro2_tRNA + 54 proL_tRNA + 72 proM_tRNA + rib_70_elo2_b0420_18_cplx + 162 ser1_tRNA + 54 ser2_tRNA + 36 ser3_tRNA + 108 serT_tRNA + 270 serV_tRNA + 306 thr1_tRNA + 72 thr2_tRNA + 126 thr3_tRNA + 72 trpT_tRNA + 342 tyr1_tRNA + 432 val1_tRNA + 270 val2_tRNA + 54 val3_tRNA. tl_elo_b0420_18_rib2, no gene assigned.
- 619 EF-G.GTP + 37 EF-Tu.GTP.ala1-tRNA + 18 EF-Tu.GTP.ala2-tRNA + 29 EF-Tu.GTP.arg1-tRNA + 19 EF-Tu.GTP.asn1-tRNA + 32 EF-Tu.GTP.asp1-tRNA + 6 EF-Tu.GTP.cysT-tRNA + 9 EF-Tu.GTP.gln1-tRNA + 6 EF-Tu.GTP.gln2-tRNA + 41 EF-Tu.GTP.glu1-tRNA + 50 EF-Tu.GTP.gly1-tRNA + 3 EF-Tu.GTP.glyT-tRNA + 7 EF-Tu.GTP.glyU-tRNA + 18 EF-Tu.GTP.hisR-tRNA + 37 EF-Tu.GTP.ile1-tRNA + EF-Tu.GTP.ile2-tRNA + 35 EF-Tu.GTP.leu1-tRNA + 7 EF-Tu.GTP.leu2-tRNA + 15 EF-Tu.GTP.leuU-tRNA + 2 EF-Tu.GTP.leuW-tRNA + 5 EF-Tu.GTP.leuZ-tRNA + 36 EF-Tu.GTP.lys1-tRNA + 20 EF-Tu.GTP.met1-tRNA + 23 EF-Tu.GTP.phe1-tRNA + 25 EF-Tu.GTP.pro1-tRNA + 3 EF-Tu.GTP.pro2-tRNA + 3 EF-Tu.GTP.proL-tRNA + 4 EF-Tu.GTP.proM-tRNA + 9 EF-Tu.GTP.ser1-tRNA + 3 EF-Tu.GTP.ser2-tRNA + 2 EF-Tu.GTP.ser3-tRNA + 6 EF-Tu.GTP.serT-tRNA + 15 EF-Tu.GTP.serV-tRNA + 17 EF-Tu.GTP.thr1-tRNA + 4 EF-Tu.GTP.thr2-tRNA + 7 EF-Tu.GTP.thr3-tRNA + 4 EF-Tu.GTP.trpT-tRNA + 19 EF-Tu.GTP.tyr1-tRNA + 24 EF-Tu.GTP.val1-tRNA + 15 EF-Tu.GTP.val2-tRNA + 3 EF-Tu.GTP.val3-tRNA + 3095 mg2 + rib_ini_b0420_1 -> rib_70_elo1_b0420_1_cplx. tl_elo_b0420_1_rib1, no gene assigned.
- 618 H2O + rib_70_elo1_b0420_1_cplx -> 618 EF-G.GDP + 618 EF-Tu.GDP + 36 ala1_tRNA + 18 ala2_tRNA + 29 arg1_tRNA + 19 asn1_tRNA + 32 asp1_tRNA + 6 cysT_tRNA + fmet_tRNA + 9 gln1_tRNA + 6 gln2_tRNA + 41 glu1_tRNA + 50 gly1_tRNA + 3 glyT_tRNA + 7 glyU_tRNA + 1236 H+ + 18 hisR_tRNA + 37 ile1_tRNA + ile2_tRNA + 35 leu1_tRNA + 7 leu2_tRNA + 15 leuU_tRNA + 2 leuW_tRNA + 5 leuZ_tRNA + 36 lys1_tRNA + 20 met1_tRNA + 3095 mg2 + 23 phe1_tRNA + 1236 Phosphate + 25 pro1_tRNA + 3 pro2_tRNA + 3 proL_tRNA + 4 proM_tRNA + rib_70_elo2_b0420_1_cplx + 9 ser1_tRNA + 3 ser2_tRNA + 2 ser3_tRNA + 6 serT_tRNA + 15 serV_tRNA + 17 thr1_tRNA + 4 thr2_tRNA + 7 thr3_tRNA + 4 trpT_tRNA + 19 tyr1_tRNA + 24 val1_tRNA + 15 val2_tRNA + 3 val3_tRNA. tl_elo_b0420_1_rib2, no gene assigned.
- 22284 EF-G.GTP + 1332 EF-Tu.GTP.ala1-tRNA + 648 EF-Tu.GTP.ala2-tRNA + 1044 EF-Tu.GTP.arg1-tRNA + 684 EF-Tu.GTP.asn1-tRNA + 1152 EF-Tu.GTP.asp1-tRNA + 216 EF-Tu.GTP.cysT-tRNA + 324 EF-Tu.GTP.gln1-tRNA + 216 EF-Tu.GTP.gln2-tRNA + 1476 EF-Tu.GTP.glu1-tRNA + 1800 EF-Tu.GTP.gly1-tRNA + 108 EF-Tu.GTP.glyT-tRNA + 252 EF-Tu.GTP.glyU-tRNA + 648 EF-Tu.GTP.hisR-tRNA + 1332 EF-Tu.GTP.ile1-tRNA + 36 EF-Tu.GTP.ile2-tRNA + 1260 EF-Tu.GTP.leu1-tRNA + 252 EF-Tu.GTP.leu2-tRNA + 540 EF-Tu.GTP.leuU-tRNA + 72 EF-Tu.GTP.leuW-tRNA + 180 EF-Tu.GTP.leuZ-tRNA + 1296 EF-Tu.GTP.lys1-tRNA + 720 EF-Tu.GTP.met1-tRNA + 828 EF-Tu.GTP.phe1-tRNA + 900 EF-Tu.GTP.pro1-tRNA + 108 EF-Tu.GTP.pro2-tRNA + 108 EF-Tu.GTP.proL-tRNA + 144 EF-Tu.GTP.proM-tRNA + 324 EF-Tu.GTP.ser1-tRNA + 108 EF-Tu.GTP.ser2-tRNA + 72 EF-Tu.GTP.ser3-tRNA + 216 EF-Tu.GTP.serT-tRNA + 540 EF-Tu.GTP.serV-tRNA + 612 EF-Tu.GTP.thr1-tRNA + 144 EF-Tu.GTP.thr2-tRNA + 252 EF-Tu.GTP.thr3-tRNA + 144 EF-Tu.GTP.trpT-tRNA + 684 EF-Tu.GTP.tyr1-tRNA + 864 EF-Tu.GTP.val1-tRNA + 540 EF-Tu.GTP.val2-tRNA + 108 EF-Tu.GTP.val3-tRNA + 111420 mg2 + rib_ini_b0420_36 -> rib_70_elo1_b0420_36_cplx. tl_elo_b0420_36_rib1, no gene assigned.
- 22248 H2O + rib_70_elo1_b0420_36_cplx -> 22248 EF-G.GDP + 22248 EF-Tu.GDP + 1296 ala1_tRNA + 648 ala2_tRNA + 1044 arg1_tRNA + 684 asn1_tRNA + 1152 asp1_tRNA + 216 cysT_tRNA + 36 fmet_tRNA + 324 gln1_tRNA + 216 gln2_tRNA + 1476 glu1_tRNA + 1800 gly1_tRNA + 108 glyT_tRNA + 252 glyU_tRNA + 44496 H+ + 648 hisR_tRNA + 1332 ile1_tRNA + 36 ile2_tRNA + 1260 leu1_tRNA + 252 leu2_tRNA + 540 leuU_tRNA + 72 leuW_tRNA + 180 leuZ_tRNA + 1296 lys1_tRNA + 720 met1_tRNA + 111420 mg2 + 828 phe1_tRNA + 44496 Phosphate + 900 pro1_tRNA + 108 pro2_tRNA + 108 proL_tRNA + 144 proM_tRNA + rib_70_elo2_b0420_36_cplx + 324 ser1_tRNA + 108 ser2_tRNA + 72 ser3_tRNA + 216 serT_tRNA + 540 serV_tRNA + 612 thr1_tRNA + 144 thr2_tRNA + 252 thr3_tRNA + 144 trpT_tRNA + 684 tyr1_tRNA + 864 val1_tRNA + 540 val2_tRNA + 108 val3_tRNA. tl_elo_b0420_36_rib2, no gene assigned.
- 5066 EF-G.GTP + 425 EF-Tu.GTP.ala1-tRNA + 289 EF-Tu.GTP.ala2-tRNA + 255 EF-Tu.GTP.arg1-tRNA + 17 EF-Tu.GTP.argU-tRNA + 34 EF-Tu.GTP.argX-tRNA + 85 EF-Tu.GTP.asn1-tRNA + 476 EF-Tu.GTP.asp1-tRNA + 68 EF-Tu.GTP.cysT-tRNA + 221 EF-Tu.GTP.gln1-tRNA + 85 EF-Tu.GTP.gln2-tRNA + 204 EF-Tu.GTP.glu1-tRNA + 306 EF-Tu.GTP.gly1-tRNA + 85 EF-Tu.GTP.glyT-tRNA + 119 EF-Tu.GTP.hisR-tRNA + 255 EF-Tu.GTP.ile1-tRNA + 272 EF-Tu.GTP.leu1-tRNA + 51 EF-Tu.GTP.leu2-tRNA + 170 EF-Tu.GTP.leuU-tRNA + 17 EF-Tu.GTP.leuW-tRNA + 153 EF-Tu.GTP.leuZ-tRNA + 221 EF-Tu.GTP.lys1-tRNA + 102 EF-Tu.GTP.met1-tRNA + 136 EF-Tu.GTP.phe1-tRNA + 68 EF-Tu.GTP.pro1-tRNA + 51 EF-Tu.GTP.pro2-tRNA + 51 EF-Tu.GTP.proL-tRNA + 34 EF-Tu.GTP.proM-tRNA + 17 EF-Tu.GTP.ser2-tRNA + 85 EF-Tu.GTP.ser3-tRNA + 34 EF-Tu.GTP.serT-tRNA + 136 EF-Tu.GTP.serV-tRNA + 102 EF-Tu.GTP.thr1-tRNA + 34 EF-Tu.GTP.thr2-tRNA + 51 EF-Tu.GTP.thr3-tRNA + 17 EF-Tu.GTP.thrU-tRNA + 102 EF-Tu.GTP.tyr1-tRNA + 119 EF-Tu.GTP.val1-tRNA + 17 EF-Tu.GTP.val2-tRNA + 102 EF-Tu.GTP.val3-tRNA + 25330 mg2 + rib_ini_b0421_17 -> rib_70_elo1_b0421_17_cplx. tl_elo_b0421_17_rib1, no gene assigned.
- 5049 H2O + rib_70_elo1_b0421_17_cplx -> 5049 EF-G.GDP + 5049 EF-Tu.GDP + 425 ala1_tRNA + 289 ala2_tRNA + 255 arg1_tRNA + 17 argU_tRNA + 34 argX_tRNA + 85 asn1_tRNA + 476 asp1_tRNA + 68 cysT_tRNA + 17 fmet_tRNA + 221 gln1_tRNA + 85 gln2_tRNA + 204 glu1_tRNA + 306 gly1_tRNA + 85 glyT_tRNA + 10098 H+ + 119 hisR_tRNA + 255 ile1_tRNA + 272 leu1_tRNA + 51 leu2_tRNA + 170 leuU_tRNA + 17 leuW_tRNA + 153 leuZ_tRNA + 204 lys1_tRNA + 102 met1_tRNA + 25330 mg2 + 136 phe1_tRNA + 10098 Phosphate + 68 pro1_tRNA + 51 pro2_tRNA + 51 proL_tRNA + 34 proM_tRNA + rib_70_elo2_b0421_17_cplx + 17 ser2_tRNA + 85 ser3_tRNA + 34 serT_tRNA + 136 serV_tRNA + 102 thr1_tRNA + 34 thr2_tRNA + 51 thr3_tRNA + 17 thrU_tRNA + 102 tyr1_tRNA + 119 val1_tRNA + 17 val2_tRNA + 102 val3_tRNA. tl_elo_b0421_17_rib2, no gene assigned.
- 298 EF-G.GTP + 25 EF-Tu.GTP.ala1-tRNA + 17 EF-Tu.GTP.ala2-tRNA + 15 EF-Tu.GTP.arg1-tRNA + EF-Tu.GTP.argU-tRNA + 2 EF-Tu.GTP.argX-tRNA + 5 EF-Tu.GTP.asn1-tRNA + 28 EF-Tu.GTP.asp1-tRNA + 4 EF-Tu.GTP.cysT-tRNA + 13 EF-Tu.GTP.gln1-tRNA + 5 EF-Tu.GTP.gln2-tRNA + 12 EF-Tu.GTP.glu1-tRNA + 18 EF-Tu.GTP.gly1-tRNA + 5 EF-Tu.GTP.glyT-tRNA + 7 EF-Tu.GTP.hisR-tRNA + 15 EF-Tu.GTP.ile1-tRNA + 16 EF-Tu.GTP.leu1-tRNA + 3 EF-Tu.GTP.leu2-tRNA + 10 EF-Tu.GTP.leuU-tRNA + EF-Tu.GTP.leuW-tRNA + 9 EF-Tu.GTP.leuZ-tRNA + 13 EF-Tu.GTP.lys1-tRNA + 6 EF-Tu.GTP.met1-tRNA + 8 EF-Tu.GTP.phe1-tRNA + 4 EF-Tu.GTP.pro1-tRNA + 3 EF-Tu.GTP.pro2-tRNA + 3 EF-Tu.GTP.proL-tRNA + 2 EF-Tu.GTP.proM-tRNA + EF-Tu.GTP.ser2-tRNA + 5 EF-Tu.GTP.ser3-tRNA + 2 EF-Tu.GTP.serT-tRNA + 8 EF-Tu.GTP.serV-tRNA + 6 EF-Tu.GTP.thr1-tRNA + 2 EF-Tu.GTP.thr2-tRNA + 3 EF-Tu.GTP.thr3-tRNA + EF-Tu.GTP.thrU-tRNA + 6 EF-Tu.GTP.tyr1-tRNA + 7 EF-Tu.GTP.val1-tRNA + EF-Tu.GTP.val2-tRNA + 6 EF-Tu.GTP.val3-tRNA + 1490 mg2 + rib_ini_b0421_1 -> rib_70_elo1_b0421_1_cplx. tl_elo_b0421_1_rib1, no gene assigned.
- 297 H2O + rib_70_elo1_b0421_1_cplx -> 297 EF-G.GDP + 297 EF-Tu.GDP + 25 ala1_tRNA + 17 ala2_tRNA + 15 arg1_tRNA + argU_tRNA + 2 argX_tRNA + 5 asn1_tRNA + 28 asp1_tRNA + 4 cysT_tRNA + fmet_tRNA + 13 gln1_tRNA + 5 gln2_tRNA + 12 glu1_tRNA + 18 gly1_tRNA + 5 glyT_tRNA + 594 H+ + 7 hisR_tRNA + 15 ile1_tRNA + 16 leu1_tRNA + 3 leu2_tRNA + 10 leuU_tRNA + leuW_tRNA + 9 leuZ_tRNA + 12 lys1_tRNA + 6 met1_tRNA + 1490 mg2 + 8 phe1_tRNA + 594 Phosphate + 4 pro1_tRNA + 3 pro2_tRNA + 3 proL_tRNA + 2 proM_tRNA + rib_70_elo2_b0421_1_cplx + ser2_tRNA + 5 ser3_tRNA + 2 serT_tRNA + 8 serV_tRNA + 6 thr1_tRNA + 2 thr2_tRNA + 3 thr3_tRNA + thrU_tRNA + 6 tyr1_tRNA + 7 val1_tRNA + val2_tRNA + 6 val3_tRNA. tl_elo_b0421_1_rib2, no gene assigned.
- 2384 EF-G.GTP + 200 EF-Tu.GTP.ala1-tRNA + 136 EF-Tu.GTP.ala2-tRNA + 120 EF-Tu.GTP.arg1-tRNA + 8 EF-Tu.GTP.argU-tRNA + 16 EF-Tu.GTP.argX-tRNA + 40 EF-Tu.GTP.asn1-tRNA + 224 EF-Tu.GTP.asp1-tRNA + 32 EF-Tu.GTP.cysT-tRNA + 104 EF-Tu.GTP.gln1-tRNA + 40 EF-Tu.GTP.gln2-tRNA + 96 EF-Tu.GTP.glu1-tRNA + 144 EF-Tu.GTP.gly1-tRNA + 40 EF-Tu.GTP.glyT-tRNA + 56 EF-Tu.GTP.hisR-tRNA + 120 EF-Tu.GTP.ile1-tRNA + 128 EF-Tu.GTP.leu1-tRNA + 24 EF-Tu.GTP.leu2-tRNA + 80 EF-Tu.GTP.leuU-tRNA + 8 EF-Tu.GTP.leuW-tRNA + 72 EF-Tu.GTP.leuZ-tRNA + 104 EF-Tu.GTP.lys1-tRNA + 48 EF-Tu.GTP.met1-tRNA + 64 EF-Tu.GTP.phe1-tRNA + 32 EF-Tu.GTP.pro1-tRNA + 24 EF-Tu.GTP.pro2-tRNA + 24 EF-Tu.GTP.proL-tRNA + 16 EF-Tu.GTP.proM-tRNA + 8 EF-Tu.GTP.ser2-tRNA + 40 EF-Tu.GTP.ser3-tRNA + 16 EF-Tu.GTP.serT-tRNA + 64 EF-Tu.GTP.serV-tRNA + 48 EF-Tu.GTP.thr1-tRNA + 16 EF-Tu.GTP.thr2-tRNA + 24 EF-Tu.GTP.thr3-tRNA + 8 EF-Tu.GTP.thrU-tRNA + 48 EF-Tu.GTP.tyr1-tRNA + 56 EF-Tu.GTP.val1-tRNA + 8 EF-Tu.GTP.val2-tRNA + 48 EF-Tu.GTP.val3-tRNA + 11920 mg2 + rib_ini_b0421_8 -> rib_70_elo1_b0421_8_cplx. tl_elo_b0421_8_rib1, no gene assigned.
- 2376 H2O + rib_70_elo1_b0421_8_cplx -> 2376 EF-G.GDP + 2376 EF-Tu.GDP + 200 ala1_tRNA + 136 ala2_tRNA + 120 arg1_tRNA + 8 argU_tRNA + 16 argX_tRNA + 40 asn1_tRNA + 224 asp1_tRNA + 32 cysT_tRNA + 8 fmet_tRNA + 104 gln1_tRNA + 40 gln2_tRNA + 96 glu1_tRNA + 144 gly1_tRNA + 40 glyT_tRNA + 4752 H+ + 56 hisR_tRNA + 120 ile1_tRNA + 128 leu1_tRNA + 24 leu2_tRNA + 80 leuU_tRNA + 8 leuW_tRNA + 72 leuZ_tRNA + 96 lys1_tRNA + 48 met1_tRNA + 11920 mg2 + 64 phe1_tRNA + 4752 Phosphate + 32 pro1_tRNA + 24 pro2_tRNA + 24 proL_tRNA + 16 proM_tRNA + rib_70_elo2_b0421_8_cplx + 8 ser2_tRNA + 40 ser3_tRNA + 16 serT_tRNA + 64 serV_tRNA + 48 thr1_tRNA + 16 thr2_tRNA + 24 thr3_tRNA + 8 thrU_tRNA + 48 tyr1_tRNA + 56 val1_tRNA + 8 val2_tRNA + 48 val3_tRNA. tl_elo_b0421_8_rib2, no gene assigned.
- 79 EF-G.GTP + 4 EF-Tu.GTP.ala1-tRNA + 4 EF-Tu.GTP.ala2-tRNA + 4 EF-Tu.GTP.arg1-tRNA + 4 EF-Tu.GTP.asn1-tRNA + 4 EF-Tu.GTP.asp1-tRNA + 5 EF-Tu.GTP.gln1-tRNA + 3 EF-Tu.GTP.gln2-tRNA + 12 EF-Tu.GTP.glu1-tRNA + 2 EF-Tu.GTP.gly1-tRNA + EF-Tu.GTP.glyU-tRNA + 2 EF-Tu.GTP.ile1-tRNA + 9 EF-Tu.GTP.leu1-tRNA + EF-Tu.GTP.leuW-tRNA + EF-Tu.GTP.leuZ-tRNA + 4 EF-Tu.GTP.lys1-tRNA + 3 EF-Tu.GTP.phe1-tRNA + 3 EF-Tu.GTP.pro1-tRNA + EF-Tu.GTP.pro2-tRNA + EF-Tu.GTP.proL-tRNA + 2 EF-Tu.GTP.ser2-tRNA + 3 EF-Tu.GTP.serV-tRNA + 2 EF-Tu.GTP.thr1-tRNA + EF-Tu.GTP.thrU-tRNA + 3 EF-Tu.GTP.val1-tRNA + 395 mg2 + rib_ini_b0422_1 -> rib_70_elo1_b0422_1_cplx. tl_elo_b0422_1_rib1, no gene assigned.